AAA023J06_SEED_model (joshamilton/Hamilton_acI_2017), a genome-scale metabolic model of an organism or community that the file does not name: subsystems with one or two reactions
The model file names no subsystems; reactions are grouped by the subsystem or pathway that their identifiers have in BiGG, VMH, KEGG or MetaCyc, so a group may be only a fragment of its pathway.

1. Butanoyl-CoA:(acceptor) 2,3-oxidoreductase, EC 1.3.99.2
   H+ + Crotonyl-CoA + NADH => NAD + Butyryl-CoA  (cytosol_0)
   Genes: AAA023J06_CDS_863 or AAA023J06_CDS_1371
2. 6-Amino-2-oxohexanoate cyclation
   2-Oxo-6-aminocaproate => delta1-Piperideine-2-carboxylate + H+ + H2O  (cytosol_0)
   Genes: unknown gene
Subsystem: Lysine degradation

1. L-Idonate:NADP oxidoreductase, EC 1.1.1.128
   L-Idonate + NADP <=> H+ + 5-Dehydrogluconate + NADPH  (cytosol_0)
   Genes: AAA023J06_CDS_822
2. L-Idonate:NAD oxidoreductase, EC 1.1.1.264
   L-Idonate + NAD <=> H+ + NADH + 5-Dehydrogluconate  (cytosol_0)
   Genes: AAA023J06_CDS_822
Subsystem: L-idonate degradation

1. UDP-N-acetylmuramoyl-L-alanine:D-glutamate ligase(ADP-forming), EC 6.3.2.9
   UDP-N-acetylmuramoyl-L-alanine + D-Glutamate + ATP => H+ + Phosphate + UDP-N-acetylmuramoyl-L-alanyl-D-glutamate + ADP  (cytosol_0)
   Genes: AAA023J06_CDS_1075
Subsystem: D-Glutamine and D-glutamate metabolism

1. Tyramine:oxygen oxidoreductase(deaminating)(flavin-containing), EC 1.4.3.21
   Tyramine + H2O + O2 => NH3 + 4-Hydroxyphenylacetaldehyde + H2O2  (cytosol_0)
   Genes: AAA023J06_CDS_876
Subsystem: Tyrosine metabolism

1. (S)-Malate:NADP+ oxidoreductase(oxaloacetate-decarboxylating), EC 4.1.1.3
   L-Malate + NADP => Pyruvate + CO2 + NADPH  (cytosol_0)
   Genes: AAA023J06_CDS_1470
Subsystem: Pyruvate metabolism

1. Acetoacetate:CoA ligase (AMP-forming), EC 6.2.1.16
   H+ + ATP + Acetoacetate + CoA => AMP + PPi + Acetoacetyl-CoA  (cytosol_0)
   Genes: AAA023J06_CDS_1265 and unknown gene
Subsystem: Butanoate metabolism

1. membrane alanyl aminopeptidase, EC 3.4.13.3
   H2O + Cys-Gly <=> L-Cysteine + Glycine  (cytosol_0)
   Genes: AAA023J06_CDS_1207 or AAA023J06_CDS_1466
Subsystem: Glutathione metabolism

1. (S)-4-Amino-5-oxopentanoate 4,5-aminomutase, EC 5.4.3.8
   5-Aminolevulinate <=> L-Glutamate1-semialdehyde  (cytosol_0)
   Genes: AAA023J06_CDS_1125
2. L-Glutamate:tRNA(Glu) ligase (AMP-forming), EC 6.1.1.24
   H+ + ATP + tRNA-Glu + L-Glutamate => AMP + L-Glutamyl-tRNA-Glu + PPi  (cytosol_0)
   Genes: AAA023J06_CDS_1450 or AAA023J06_CDS_1480
Subsystem: Porphyrin and chlorophyll metabolism

1. D-Fructose 6-phosphate:D-glyceraldehyde-3-phosphate glycolaldehyde, EC 2.2.1.1
   Glyceraldehyde3-phosphate + D-fructose-6-phosphate <=> D-Erythrose4-phosphate + D-Xylulose5-phosphate  (cytosol_0)
   Genes: (AAA023J06_CDS_1045 or AAA023J06_CDS_1043) or AAA023J06_CDS_1277 or AAA023J06_CDS_1275
Subsystem: Carbon fixation in photosynthetic organisms

1. L-Arabinonate hydro-lyase, EC 4.2.1.25
   L-Arabinonate => H2O + 2-Dehydro-3-deoxy-L-pentonate  (cytosol_0)
   Genes: AAA023J06_CDS_964
Subsystem: Ascorbate and aldarate metabolism

1. fatty-acid--CoA ligase (octadecanoate), EC 6.2.1.3
   ocdca + H+ + ATP + CoA => AMP + PPi + strcoa  (cytosol_0)
   Genes: AAA023J06_CDS_1265
2. fatty-acid--CoA ligase (tetradecanoate), EC 6.2.1.3
   H+ + ATP + Myristic acid + CoA => Myristoyl-CoA + AMP + PPi  (cytosol_0)
   Genes: AAA023J06_CDS_1265
Subsystem: long-chain fatty acid activation

1. chorismate:L-glutamine aminotransferase, EC 2.6.1.85
   L-Glutamine + Chorismate <=> ADC + L-Glutamate  (cytosol_0)
   Genes: AAA023J06_CDS_802 or AAA023J06_CDS_802
Subsystem: Folate biosynthesis

1. alpha-D-Glucoside glucohydrolase, EC 3.2.1.20
   Maltose + H2O => 2 D-Glucose  (cytosol_0)
   Genes: AAA023J06_CDS_1213 or AAA023J06_CDS_1079
Subsystem: Starch and sucrose metabolism

1. ATP:thiamin-phosphate phosphotransferase, EC 2.7.4.16
   Thiamine phosphate + ATP <=> ADP + TPP  (cytosol_0)
   Genes: AAA023J06_CDS_929
Subsystem: Thiamine metabolism

1. 3-Hydroxy-L-kynurenine hydrolase, EC 3.7.1.3
   H2O + 3-Hydroxy-L-kynurenine => H+ + 3-Hydroxyanthranilate + L-Alanine  (cytosol_0)
   Genes: AAA023J06_CDS_1117
2. L-tryptophan:oxygen 2,3-oxidoreductase (decyclizing), EC 1.13.11.11
   L-Tryptophan + O2 => N-Formylkynurenine  (cytosol_0)
   Genes: AAA023J06_CDS_1118
Subsystem: Tryptophan metabolism

1. succinate dehydrogenase (irreversible), EC 1.3.99.1
   Succinate + Ubiquinone-8 <=> Ubiquinol-8 + Fumarate  (cytosol_0)
   Genes: ((AAA023J06_CDS_811 or AAA023J06_CDS_817) and AAA023J06_CDS_810) or AAA023J06_CDS_810
Subsystem: aerobic respiration I (cytochrome c)

1. Succinate:(acceptor) oxidoreductase, EC 1.3.99.1
   FADH2 + Fumarate => Succinate + FAD  (cytosol_0)
   Genes: (AAA023J06_CDS_811 or AAA023J06_CDS_817) and unknown gene and AAA023J06_CDS_810
Subsystem: Carbon fixation pathways in prokaryotes

1. Pyrophosphate phosphohydrolase, EC 3.6.1.1
   H2O + PPi => 2 H+ + 2 Phosphate  (cytosol_0)
   Genes: AAA023J06_CDS_1217 or AAA023J06_CDS_1492
Subsystem: (aminomethyl)phosphonate degradation

1. D-AlanineD-Alanine ligase (ADP-forming), EC 6.3.2.4
   ATP + 2 D-Alanine => H+ + Phosphate + Ala-Ala + ADP  (cytosol_0)
   Genes: AAA023J06_CDS_932
Subsystem: D-Alanine metabolism

1. rxn05116
   H+ + 2-Amino-3-oxo-4-phosphonooxybutyrate => CO2 + 3-Amino-2-oxopropyl phosphate  (cytosol_0)
   Genes: unknown gene
Subsystem: Vitamin B6 metabolism

1. carbamate hydro-lyase, EC 4.2.1.104
   2 H+ + Carbamate <=> NH3 + CO2  (cytosol_0)
   Genes: unknown gene
Subsystem: Nitrogen metabolism

1. L-2-amino-3-oxobutanoate decarboxylation (spontaneous)
   L-2-Amino-acetoacetate + H+ => Aminoacetone + CO2  (cytosol_0)
   Genes: unknown gene
Subsystem: aminopropanol phosphate biosynthesis II

1. 2-Aminoadipate 6-semialdehyde, EC 1.4.1.18
   2-Aminoadipate 6-semialdehyde => delta1-Piperideine-6-L-carboxylate + H+ + H2O  (cytosol_0)
   Genes: unknown gene
Subsystem: Tropane, piperidine and pyridine alkaloid biosynthesis